A KEGG organism pathway
Organism: Chlorella variabilis (Eukaryotes > Plants > Green algae > Trebouxiophyceae)
Projected from a reference pathway through KEGG orthologs, so not all of it need apply to this organism.

## Reaction sequence 1
(1) Nitrate => Nitrite. Nitrite + NAD+ + H2O <=> Nitrate + NADH + H+ (R00794, EC 1.7.1.1, 1.7.1.2). Catalysed by nitrate reductase (NAD(P)H): CHLNCDRAFT_56304. Alternatively: Nitrite + NADP+ + H2O <=> Nitrate + NADPH + H+ (R00796, EC 1.7.1.2, 1.7.1.3). Catalysed by nitrate reductase (NAD(P)H): CHLNCDRAFT_56304.
(2) Nitrite => Ammonia. Ammonia + 2 H2O + 6 Oxidized ferredoxin <=> Nitrite + 6 Reduced ferredoxin + 6 H+ (R00790, EC 1.7.7.1). Catalysed by ferredoxin-nitrite reductase: CHLNCDRAFT_26644.

This pathway is Nitrogen cycle - Chlorella variabilis.
KEGG pathway cvr01310
Class: Pathway map

## Modules complete in this genome
- Assimilatory nitrate reduction, nitrate => ammonia (M00531)
